2025-01-21-gap-filled-all-independent (C-CoMP-STC/GEM-mit1002): genome-scale metabolic model of an organism or community that the file does not name
File 2025-01-21-gap-filled-all-independent.xml in the GitHub repository C-CoMP-STC/GEM-mit1002.

The model has 1105 reactions, 1007 metabolites and 446 genes. Metabolites by compartment: cytosol 932, extracellular space 75.
The model file names no subsystems; reactions are grouped by the subsystem or pathway that their identifiers have in BiGG, VMH, KEGG or MetaCyc, so a group may be only a fragment of its pathway.

Subsystems (reactions, genes):
- Reactions with no subsystem: 111, 81
- Exchange and demand reactions: 77, 0
- Glycerophospholipid metabolism: 64, 8
- Purine metabolism: 55, 30
- Pyrimidine metabolism: 50, 15
- Transport: 31, 32
- Fatty acid biosynthesis: 28, 10
- Arginine and proline metabolism: 21, 15
- Valine, leucine and isoleucine degradation: 20, 11
- Fatty acid elongation: 20, 6
- Transport, Inner Membrane: 20, 10
- Phenylalanine, tyrosine and tryptophan biosynthesis: 18, 8
- Folate biosynthesis: 17, 12
- Porphyrin and chlorophyll metabolism: 17, 7
- Glycine, serine and threonine metabolism: 16, 12
- Histidine metabolism: 16, 12
- Alanine, aspartate and glutamate metabolism: 16, 16
- Nicotinate and nicotinamide metabolism: 16, 8
- Glycolysis / Gluconeogenesis: 16, 16
- Ubiquinone and other terpenoid-quinone biosynthesis: 16, 7
- Pentose phosphate pathway: 14, 7
- Cysteine and methionine metabolism: 13, 11
- Transport, extracellular: 12, 7
- Lipopolysaccharide biosynthesis: 12, 8
- Fatty Acid Degradation: 12, 9
- Glyoxylate and dicarboxylate metabolism: 12, 10
- Tyrosine metabolism: 12, 2
- Phenylalanine metabolism: 11, 10
- Pantothenate and CoA biosynthesis: 11, 6
- Propanoate metabolism: 11, 9
- One carbon pool by folate: 10, 6
- Valine, leucine and isoleucine biosynthesis: 10, 5
- Riboflavin metabolism: 10, 0
- Citrate cycle (TCA cycle): 9, 9
- Oxidative Phosphorylation: 9, 12
- Pentose and glucuronate interconversions: 9, 6
- Terpenoid backbone biosynthesis: 9, 2
- Pyruvate metabolism: 9, 9
- Inorganic Ion Transport and Metabolism: 8, 8
- Cell Envelope Biosynthesis: 8, 3
- Galactose metabolism: 8, 6
- Lysine biosynthesis: 8, 2
- Glutathione metabolism: 7, 7
- Vitamin B6 metabolism: 7, 3
- Sulfur metabolism: 7, 4
- biotin biosynthesis I: 7, 5
- Alternate Carbon Metabolism: 6, 2
- Methane metabolism: 6, 3
- Murein Recycling: 6, 4
- Cyanoamino acid metabolism: 6, 1
- Amino sugar and nucleotide sugar metabolism: 6, 5
- Transport, Outer Membrane Porin: 6, 3
- Nucleotide Salvage Pathway: 6, 1
- Benzoate degradation: 5, 5
- beta-Alanine metabolism: 5, 3
- Tryptophan metabolism: 5, 3
- Peptidoglycan biosynthesis: 5, 2
- Ascorbate and aldarate metabolism: 5, 0
- Nitrogen metabolism: 4, 3
- Cofactor and Prosthetic Group Biosynthesis: 4, 1
- Inositol phosphate metabolism: 3, 1
- Carbon fixation in photosynthetic organisms: 3, 3
- Transport, Mitochondrial: 3, 1
- Aminobenzoate degradation: 3, 1
- superpathway of chorismate metabolism: 3, 2
- D-Alanine metabolism: 3, 1
- Biotin metabolism: 3, 2
- Glycerolipid metabolism: 3, 3
- Fatty Acid Metabolism: 3, 0
- D-Glutamine and D-glutamate metabolism: 3, 0
- Amino Acid Metabolism: 2, 3
- glycerol-3-phosphate to cytochrome bo oxidase electron transfer: 2, 1
- Valine, leucine, and isoleucine metabolism: 2, 1
- Cysteine Metabolism: 2, 2
- Taurine and hypotaurine metabolism: 2, 2
- Purine and Pyrimidine Biosynthesis: 2, 2
- Carbon fixation pathways in prokaryotes: 2, 5
- Murein Biosynthesis: 2, 1
- Citric Acid Cycle: 2, 4
- Fatty acid activation: 2, 1
- adenosylcobalamin biosynthesis II (aerobic): 2, 1
- Butanoate metabolism: 2, 1
- Methionine Metabolism: 2, 1
- aerobic respiration I (cytochrome c): 2, 6
- Thiamine metabolism: 2, 1
- long-chain fatty acid activation: 2, 1
- Starch and sucrose metabolism: 2, 2
- Styrene degradation: 2, 1
- Chlorocyclohexane and chlorobenzene degradation: 2, 6
- molybdenum cofactor biosynthesis: 2, 2
- bis(guanylyl molybdenum cofactor) biosynthesis: 2, 1
- Insect hormone biosynthesis: 2, 0
- Synthesis and degradation of ketone bodies: 2, 0
- muropeptide degradation: 2, 0
- Biosynthesis of siderophore group nonribosomal peptides: 1, 1
- (aminomethyl)phosphonate degradation: 1, 1
- Transport, Outer Membrane: 1, 3
- 2-deoxy-D-glucose 6-phosphate degradation: 1, 1
- sporopollenin precursors biosynthesis: 1, 1
- glycerol degradation I: 1, 1
- superpathway of phospholipid biosynthesis I (bacteria): 1, 1
- Peptidoglycan Metabolism: 1, 1
- Transport, periplasmatic: 1, 1
- Anaplerotic Reactions: 1, 1
- superoxide radicals degradation: 1, 1
- Streptomycin biosynthesis: 1, 1
- rubber biosynthesis: 1, 1
- formaldehyde oxidation II (glutathione-dependent): 1, 1
- Transport, Vacuolar: 1, 1
- Biosynthesis of unsaturated fatty acids: 1, 1
- enterobacterial common antigen biosynthesis: 1, 1
- L-valine degradation I: 1, 1
- Amino acids and related molecules: 1, 1
- Carbohydrates and related molecules: 1, 1
- superpathway of histidine, purine, and pyrimidine biosynthesis: 1, 1
- Other Amino Acid Metabolism: 1, 1
- 9-decynoate biosynthesis: 1, 1
- Cofactor and Prosthetic Group Metabolism: 1, 1
- Fructose and mannose metabolism: 1, 1
- beta-alanine biosynthesis II: 1, 1
- superpathway of branched chain amino acid biosynthesis: 1, 1
- guanylyl molybdenum cofactor biosynthesis: 1, 1
- Geraniol degradation: 1, 1
- Entner-Doudoroff pathway III (semi-phosphorylative): 1, 1
- glycogen degradation I: 1, 1
- Lysine degradation: 1, 0
- Transport, Endoplasmic Reticular: 1, 0
- aminopropanol phosphate biosynthesis II: 1, 0
- L-lysine degradation VII: 1, 0
- superpathway of purines degradation in plants: 1, 0
- D-arabinose degradation II: 1, 0
- Threonine and Lysine Metabolism: 1, 0
- iron reduction and absorption: 1, 0
- Teichoic acid biosynthesis: 1, 0
- Fatty acid oxidation: 1, 0
- L-isoleucine degradation I: 1, 0
- glycerol degradation V: 1, 0
- vancomycin resistance I: 1, 0
- C5-Branched dibasic acid metabolism: 1, 0
- oxalate biosynthesis: 1, 0
- Nucleotide Metabolism: 1, 0
- superpathway of (Kdo)2-lipid A biosynthesis: 1, 0
- Toluene degradation: 1, 0
- Cofactor Metabolism: 1, 0
- Membrane Metabolism: 1, 0
- 1,3-propanediol biosynthesis (engineered): 1, 0

Biomass reaction GramNegativeBiomass: 0.0121667 DNA + 0.544167 Protein + 0.191167 mRNA + 0.00160004 CoA + 0.00160004 ACP + 0.00160004 NAD + 0.00160004 NADP + 0.00160004 K+ + 0.00160004 Mg + 0.00160004 fe3 + 0.00160004 Ca2+ + 0.00160004 Cl- + 0.00160004 Co2+ + 0.00160004 Cu2+ + 0.00160004 FAD + 0.00160004 Fe2+ + 0.00160004 Mn2+ + 0.00160004 Sulfate + 0.00160004 Zn2+ + 0.00160004 Pyridoxal phosphate + 0.00160004 Riboflavin + 0.00160004 S-Adenosyl-L-methionine + 0.00160004 10-Formyltetrahydrofolate + 0.00160004 Tetrahydrofolate + 0.00160004 5-Methyltetrahydrofolate + 0.00160004 GSH + 0.00160004 Heme + 0.00160004 Siroheme + 0.00160004 Spermidine + 0.00160004 Putrescine + 0.00160004 TPP + 0.00160004 Ubiquinone-8 + 0.00160004 2-Demethylmenaquinone 8 + 0.00160004 Menaquinone 8 + 0.00160004 Calomide + 0.0248035 Stearoylcardiolipin (B. subtilis) + 0.0248035 Phosphatidylglycerol dioctadecanoyl + 0.0248035 phosphatidylethanolamine dioctadecanoyl + 0.0320793 Lauroyl-KDO2-lipid IV(A) + 0.0320793 Bactoprenyl diphosphate + 0.0320793 Peptidoglycan polymer (n subunits) + 40 ATP + 40 H2O => 0.00160004 apo-ACP + 39.9984 Phosphate + 0.00160004 Dimethylbenzimidazole + 0.00160004 Cobinamide + 0.0320793 Peptidoglycan polymer (n-1 subunits) + 40 ADP + 40 H+ + Biomass